Glycine in Mus musculus
Subsystem of RAW264_7_withacetate_lactate (mabouelkheirdepauw/modelwithlactateandacetate), a genome-scale metabolic model of Mus musculus. It holds 21 reactions and 20 genes.

- H2O + Methylglyoxal + NADP+ => 2 H+ + NADPH + Pyruvate in the cytoplasm. Aldose reductase (EC 1.2.1.19, 1.2.1.23, 1.2.1.49), encoded by Akr1b1.
- Glycine betaine + L-Homocysteine => N;N-Dimethylglycine + L-Methionine in the cytoplasm. Betaine-homocysteine S-methyltransferase (EC 2.1.1.5), encoded by (Bhmt2) or (Bhmt).
- Choline + FAD => Betaine aldehyde + FADH2 in the mitochondrion. Choline dehydrogenase (FAD acceptor), mitochondrial (EC 1.1.99.1), encoded by Chdh.
- Betaine aldehyde + H2O + NAD+ => Glycine betaine + 2 H+ + NADH in the mitochondrion. Betaine-aldehyde dehydrogenase, mitochondrial (EC 1.2.1.8), no gene assigned.
- N;N-Dimethylglycine + FAD + H2O => FADH2 + Formaldehyde + Sarcosine in the mitochondrion. Dimethylglycine dehydrogenase, mitochondrial, encoded by Dmgdh.
- L-Serine + 5;6;7;8-Tetrahydrofolate <=> Glycine + H2O + 5;10-Methylenetetrahydrofolate in the mitochondrion. Glycine hydroxymethyltransferase  reversible  mitochondrial (EC 2.1.2.1), encoded by Shmt2.
- Glycine + H+ + Succinyl-CoA => 5-Amino-4-oxopentanoate + CO2 + CoA in the mitochondrion. 5 aminolevulinate synthase (EC 2.3.1.37), encoded by (Alas2) or (Gcat) or (Alas1) or (Alas1).
- Glycine + H+ + Lipoamide <=> S-aminomethyldihydrolipoamide + CO2 in the mitochondrion. Glycine cleavage complex  lipoamide   mitochondrial (EC 1.4.4.2), encoded by (Amt) and (Dld) and (Gldc) and (Gcsh).
- S-aminomethyldihydrolipoamide + 5;6;7;8-Tetrahydrofolate => Dihydrolipoamide + 5;10-Methylenetetrahydrofolate + Ammonium in the mitochondrion. Glycine cleavage system  lipoamide  irreversible  mitochondrial (EC 2.1.2.10), encoded by (Amt) and (Dld) and (Gldc) and (Gcsh).
- Dihydrolipoamide + NAD+ <=> H+ + Lipoamide + NADH in the mitochondrion. Glycine cleavage complex  lipoamide   mitochondrial (EC 1.8.1, 1.8.1.4), encoded by (Amt) and (Dld) and (Gldc) and (Gcsh).
- Glycine + H+ + Lipoylprotein <=> S-Aminomethyldihydrolipoylprotein + CO2 in the mitochondrion. Glycine cleavage complex  lipoylprotein   mitochondrial (EC 1.4.4.2), encoded by (Amt) and (Dld) and (Gldc) and (Gcsh).
- S-Aminomethyldihydrolipoylprotein + 5;6;7;8-Tetrahydrofolate => Dihydrolipolprotein + 5;10-Methylenetetrahydrofolate + Ammonium in the mitochondrion. Glycine cleavage complex  lipoylprotein  irreversible  mitochondrial (EC 2.1.2.10), encoded by (Amt) and (Dld) and (Gldc) and (Gcsh).
- Dihydrolipolprotein + NAD+ <=> H+ + Lipoylprotein + NADH in the mitochondrion. Glycine cleavage complex  lipoylprotein   mitochondrial (EC 1.8.1.4), encoded by (Amt) and (Dld) and (Gldc) and (Gcsh).
- Acetyl-CoA + Glycine <=> L-2-Amino-3-oxobutanoate + CoA in the mitochondrion. Glycine C-acetyltransferase (EC 2.3.1.29, 2.3.1.37), encoded by Gcat.
- Glycine + H2O + O2 => Glyoxylate + Hydrogen peroxide + Ammonium in the peroxisome. Glycine oxidase, perixosomal (EC 1.4.3.19, 1.4.3.3), no gene assigned.
- 3-Phospho-D-glycerate + NAD+ => 3-Phosphohydroxypyruvate + H+ + NADH in the cytoplasm. Phosphoglycerate dehydrogenase (EC 1.1.1.95), encoded by Phgdh.
- 3-Phosphohydroxypyruvate + L-Glutamate => 2-Oxoglutarate + O-Phospho-L-serine in the cytoplasm. Phosphoserine transaminase (EC 2.6.1.52), encoded by (Psat1) or (Psat1).
- H2O + O-Phospho-L-serine => Phosphate + L-Serine in the cytoplasm. Phosphoserine phosphatase (L-serine) (EC 3.1.3.3), encoded by (S0001) or (Psph).
- L-Serine + 5;6;7;8-Tetrahydrofolate <=> Glycine + H2O + 5;10-Methylenetetrahydrofolate in the cytoplasm. Glycine hydroxymethyltransferase, reversible (EC 2.1.2.1), encoded by (Shmt1) or (Shmt1).
- S-Adenosyl-L-methionine + Glycine => S-Adenosyl-L-homocysteine + H+ + Sarcosine in the cytoplasm. Glycine N-methyltransferase (EC 2.1.1.156, 2.1.1.162, 2.1.1.20), encoded by Gnmt.
- Pyruvate + L-Serine => L-Alanine + Hydroxypyruvate in the peroxisome. Serine-pyruvate aminotransferase (irreversible), peroxisomal (EC 2.6.1.51), encoded by Agxt.

Genes: Alas2, Gcat, Alas1, Akr1b1, Bhmt2, Bhmt, Chdh, Dmgdh, Amt, Dld, Gldc, Gcsh, Shmt1, Shmt2, Gnmt, Phgdh, Psat1, S0001, Psph, Agxt